Cardiolipin Biosynthesis CL(a-13:0/i-12:0/i-20:0/i-18:0)[rac] (SMP0430896)

Organism: Mus musculus
Category: Metabolite Pathway / Metabolic

Reactions among these elements
1. Dihydroxyacetone phosphate + NADH => Glycerol 3-phosphate + NAD; enzyme: Glycerol-3-phosphate dehydrogenase [NAD(+)], cytoplasmic (Gpd1)
2. Anteisotridecanoyl-CoA + Glycerol 3-phosphate => Coenzyme A + LysoPA(a-13:0/0:0); enzyme: Glycerol-3-phosphate acyltransferase
3. LysoPA(a-13:0/0:0) + Isododecanoyl-CoA => PA(a-13:0/i-12:0) + Coenzyme A; enzyme: 1-Acyl-sn-glycerol-3-phosphate acyltransferase epsilon
4. Cytidine triphosphate + PA(a-13:0/i-12:0) => Pyrophosphate + CDP-DG(a-13:0/i-12:0); enzyme: Phosphatidate cytidylyltransferase 2
5. CDP-DG(a-13:0/i-12:0) + Glycerol 3-phosphate => PGP(a-13:0/i-12:0) + Cytidine monophosphate; enzyme: CDP-diacylglycerol--glycerol-3-phosphate 3-phosphatidyltransferase, mitochondrial

Proteins
Glycerol-3-phosphate dehydrogenase [NAD(+)], cytoplasmic (Gpd1, P13707); Glycerol-3-phosphate dehydrogenase [NAD(+)], cytoplasmic (Gpd1, Q5DTS5); 1-Acyl-sn-glycerol-3-phosphate acyltransferase epsilon (Agpat5, Q9D1E8); 1-acyl-sn-glycerol-3-phosphate acyltransferase epsilon (Agpat5, Q8CGN6); Phosphatidate cytidylyltransferase 2 (Cds2, Q99L43); Phosphatidate cytidylyltransferase 2 (Cds2, Q6NSU1); CDP-diacylglycerol--glycerol-3-phosphate 3-phosphatidyltransferase, mitochondrial (Pgs1, Q8BHF7); CDP-diacylglycerol--glycerol-3-phosphate 3-phosphatidyltransferase, mitochondrial (Pgs1, Q8R4R7); Phosphatidylglycerophosphatase and protein-tyrosine phosphatase 1 (Ptpmt1, Q66GT5); Phosphatidylglycerophosphatase and protein-tyrosine phosphatase 1 (Ptpmt1, Q9D622); Glycerol-3-phosphate acyltransferase; Cardiolipin synthase

Genes in the diagram
Gpam, Crls1

Metabolites
Anteisotridecanoyl-CoA; CDP-DG(a-13:0/i-12:0); CDP-DG(i-20:0/i-18:0); Coenzyme A; Cytidine monophosphate; Cytidine triphosphate; Dihydroxyacetone phosphate; Glycerol 3-phosphate; Hydrogen Ion; Isododecanoyl-CoA; LysoPA(a-13:0/0:0); NAD; NADH; PA(a-13:0/i-12:0); PG(16:0/16:0); PGP(a-13:0/i-12:0); Phosphate; Pyrophosphate; Water

Description
Cardiolipin (CL) is an important component of the inner mitochondrial membrane where it constitutes about 20% of the total lipid composition. It is essential for the optimal function of numerous enzymes that are involved in mitochondrial energy metabolism (Wikipedia). Cardiolipin biosynthesis occurs mainly in the mitochondria, but there also exists an alternative synthesis route for CDP-diacylglycerol that takes place in the endoplasmic reticulum. This second route may supplement this pathway. All membrane-localized enzymes are coloured dark green in the image. First, dihydroxyacetone phosphate (or glycerone phosphate) from glycolysis is used by the cytosolic enzyme glycerol-3-phosphate dehydrogenase [NAD(+)] to synthesize sn-glycerol 3-phosphate. Second, the mitochondrial outer membrane enzyme glycerol-3-phosphate acyltransferase esterifies an acyl-group to the sn-1 position of sn-glycerol 3-phosphate to form 1-acyl-sn-glycerol 3-phosphate (lysophosphatidic acid or LPA). Third, the enzyme 1-acyl-sn-glycerol-3-phosphate acyltransferase converts LPA into phosphatidic acid (PA or 1,2-diacyl-sn-glycerol 3-phosphate) by esterifying an acyl-group to the sn-2 position of the glycerol backbone. PA is then transferred to the inner mitochondrial membrane to continue cardiolipin synthesis. Fourth, magnesium-dependent phosphatidate cytidylyltransferase catalyzes the conversion of PA into CDP-diacylglycerol. Fifth, CDP-diacylglycerol--glycerol-3-phosphate 3-phosphatidyltransferase synthesizes phosphatidylglycerophosphate (PGP). Sixth, phosphatidylglycerophosphatase and protein-tyrosine phosphatase dephosphorylates PGP to form phosphatidylglycerol (PG). Last, cardiolipin synthase catalyzes the synthesis of cardiolipin by transferring a phosphatidyl group from a second CDP-diacylglycerol to PG. It requires a divalent metal cation cofactor.

References
PMID 3027100, PMID 3755721, PMID 3015943, PMID 1721057, PMID 16682971, PMID 16141072